Galactose metabolism in Isoptericola variabilis 225
Subsystem of KBase model GCF_000215105.1, a genome-scale metabolic model of Isoptericola variabilis 225. It holds 8 reactions and 8 genes.
The model file names no subsystems; reactions are grouped by the subsystem or pathway that their identifiers have in BiGG, VMH, KEGG or MetaCyc, so a group may be only a fragment of its pathway.

reaction | equation | compartment | EC | gene rule | PMID
rxn02314_c0: ATP:D-tagatose-6-phosphate 1-phosphotransferase | ATP + D-Tagatose 6-phosphate <-> ADP + H+ + D-Tagatose 1,6-biphosphate | cytosol | 2.7.1.11, 2.7.1.144, 2.7.1.56 | ISOVA_RS07250 | -
rxn00214_c0: UDPglucose 4-epimerase | UDP-glucose <-> UDP-galactose | cytosol | 5.1.3.2 | ISOVA_RS07835 and ISOVA_RS14670 | -
rxn02596_c0: a-galactosidase (stachyose) | H2O + Stachyose -> Galactose + Melitose | cytosol | 3.2.1.22 | ISOVA_RS12195 | -
rxn00817_c0: melibiose galactohydrolase | H2O + Melibiose <-> D-Glucose + Galactose | cytosol | 3.2.1.22 | ISOVA_RS12195 | -
rxn00808_c0: ATP:D-galactose 1-phosphotransferase | ATP + Galactose <-> ADP + H+ + D-Galactose 1-phosphate | cytosol | 2.7.1.6 | ISOVA_RS04070 | -
rxn00818_c0: Raffinose galactohydrolase | H2O + Melitose -> Sucrose + Galactose | cytosol | 3.2.1.22 | ISOVA_RS12195 | -
rxn01737_c0: Raffinose fructohydrolase | H2O + Melitose -> D-Fructose + Melibiose | cytosol | 3.2.1.26 | ISOVA_RS15570 and ISOVA_RS15575 and ISOVA_RS10680 | -
rxn03838_c0: rxn03838 | H2O + Manninotriose -> Galactose + Melibiose | cytosol | 3.2.1.22 | ISOVA_RS12195 | -